Glycolysis / Gluconeogenesis in Bacteroidales bacterium UBA1180
Subsystem of 1950381.0 (lanl/friendlyNets), a genome-scale metabolic model of Bacteroidales bacterium UBA1180. It holds 14 reactions and 26 genes.
The model file names no subsystems; reactions are grouped by the subsystem or pathway that their identifiers have in BiGG, VMH, KEGG or MetaCyc, so a group may be only a fragment of its pathway.

1. ATP:oxaloacetate carboxy-lyase (transphosphorylating;phosphoenolpyruvate-forming), EC 4.1.1.49
   Oxaloacetate + ATP → CO2 + Phosphoenolpyruvate + ADP  (cytosol)
   Genes: MDA3822861.1

2. 2-phospho-D-glycerate hydro-lyase (phosphoenolpyruvate-forming), EC 4.2.1.11
   2-Phospho-D-glycerate ⇌ H2O + Phosphoenolpyruvate  (cytosol)
   Genes: MDA3821016.1

3. GTP:oxaloacetate carboxy-lyase (adding GTP;phosphoenolpyruvate-forming), EC 4.1.1.32
   Oxaloacetate + GTP → CO2 + GDP + Phosphoenolpyruvate  (cytosol)
   Genes: MDA3821823.1

4. (S)-Lactate:NAD+ oxidoreductase, EC 1.1.1.27
   NAD + L-Lactate ⇌ NADH + Pyruvate + H+  (cytosol)
   Genes: MDA3822719.1

5. ATP:pyruvate 2-O-phosphotransferase, EC 2.7.1.40
   ATP + Pyruvate → ADP + Phosphoenolpyruvate + H+  (cytosol)
   Genes: MDA3821695.1

6. pyruvate:thiamin diphosphate acetaldehydetransferase (decarboxylating), EC 1.2.4.1, 2.2.1.6, 4.1.1.1
   Pyruvate + TPP + H+ → 2-Hydroxyethyl-ThPP + CO2  (cytosol)
   Genes: MDA3824012.1 and (MDA3821356.1 or MDA3821849.1 or MDA3824011.1)

7. pyruvate:ferredoxin 2-oxidoreductase (CoA-acetylating), EC 1.2.7.-, 1.2.7.1
   CoA + Pyruvate + 2 Oxidizedferredoxin → CO2 + Acetyl-CoA + H+ + 2 Reducedferredoxin  (cytosol)
   Genes: MDA3822325.1 or MDA3822326.1 or MDA3822328.1

8. 2-Phospho-D-glycerate 2,3-phosphomutase, EC 5.4.2.1, 5.4.2.11, 5.4.2.12
   2-Phospho-D-glycerate ⇌ 3-Phosphoglycerate  (cytosol)
   Genes: MDA3824223.1 or MDA3821491.1

9. ATP:3-phospho-D-glycerate 1-phosphotransferase, EC 2.7.2.3
   3-Phosphoglycerate + ATP ⇌ 1,3-Bisphospho-D-glycerate + ADP  (cytosol)
   Genes: MDA3822579.1

10. Ethanol:NAD+ oxidoreductase, EC 1.1.1.1, 1.1.1.71
   Ethanol + NAD ⇌ NADH + H+ + Acetaldehyde  (cytosol)
   Genes: MDA3821900.1 or MDA3821302.1 or MDA3823332.1 or MDA3824282.1

11. Acetaldehyde:NAD+ oxidoreductase, EC 1.2.1.3, 1.2.1.5
   H2O + NAD + Acetaldehyde → NADH + Acetate + 2 H+  (cytosol)
   Genes: MDA3824290.1

12. Acetate:CoA ligase (ADP-forming), EC 6.2.1.13
   Acetate + ATP + CoA → ADP + Phosphate + Acetyl-CoA  (cytosol)
   Genes: MDA3823633.1 or MDA3822286.1

13. Acetaldehyde:NADP+ oxidoreductase, EC 1.2.1.3, 1.2.1.4, 1.2.1.5
   H2O + NADP + Acetaldehyde ⇌ NADPH + Acetate + 2 H+  (cytosol)
   Genes: MDA3821123.1

14. D-glucose 1-epimerase, EC 5.1.3.3
   D-Glucose ⇌ beta-D-Glucose  (cytosol)
   Genes: MDA3821354.1 or MDA3821352.1 or MDA3823710.1

Genes: MDA3822861.1, MDA3823633.1, MDA3822286.1, MDA3821695.1, MDA3824290.1, MDA3821823.1, MDA3822719.1, MDA3822579.1, MDA3824223.1, MDA3821491.1, MDA3821900.1, MDA3821302.1, MDA3823332.1, MDA3824282.1, MDA3824012.1, MDA3821356.1, MDA3821849.1, MDA3824011.1, MDA3821016.1, MDA3821123.1, MDA3821354.1, MDA3821352.1, MDA3823710.1, MDA3822325.1, MDA3822326.1, MDA3822328.1